Pathway: Biosynthesis of secondary metabolites - Spirosoma linguale (part 2 of 3)
KEGG pathway sli01110
Organism: Spirosoma linguale (Prokaryotes > Bacteria > Bacteroidota > Spirosoma)
Derived from the reference map by orthology, which does not show that the pathway is active here.

## Siroheme biosynthesis, glutamyl-tRNA => siroheme (module M00846, partly present)
8. Sirohydrochlorin <=> Siroheme. Reaction R02864. No gene is listed for this step.

## Shikimate pathway, phosphoenolpyruvate + erythrose-4P => chorismate (module M00022, partly present)
1. Phosphoenolpyruvate + D-Erythrose 4-phosphate <=> 2-Dehydro-3-deoxy-D-arabino-heptonate 7-phosphate. Reaction R01826. No gene is listed for this step.
2. 2-Dehydro-3-deoxy-D-arabino-heptonate 7-phosphate <=> 3-Dehydroquinate. 2-Dehydro-3-deoxy-D-arabino-heptonate 7-phosphate <=> 3-Dehydroquinate + Orthophosphate (R03083, EC 4.2.3.4). Catalysed by 3-dehydroquinate synthase: Slin_0084, Slin_3473.
3. 3-Dehydroquinate <=> 3-Dehydroshikimate. 3-Dehydroquinate <=> 3-Dehydroshikimate + H2O (R03084, EC 4.2.1.10). Catalysed by 3-dehydroquinate dehydratase II: Slin_2435.
4. 3-Dehydroshikimate <=> Shikimate. Reaction R02413. No gene is listed for this step.
5. Shikimate <=> Shikimate 3-phosphate. ATP + Shikimate <=> ADP + Shikimate 3-phosphate (R02412, EC 2.7.1.71). Catalysed by shikimate kinase: Slin_2313.
6. Shikimate 3-phosphate <=> 5-O-(1-Carboxyvinyl)-3-phosphoshikimate. Phosphoenolpyruvate + Shikimate 3-phosphate <=> Orthophosphate + 5-O-(1-Carboxyvinyl)-3-phosphoshikimate (R03460, EC 2.5.1.19). Catalysed by 3-phosphoshikimate 1-carboxyvinyltransferase: Slin_2931.
7. 5-O-(1-Carboxyvinyl)-3-phosphoshikimate <=> Chorismate. 5-O-(1-Carboxyvinyl)-3-phosphoshikimate <=> Chorismate + Orthophosphate (R01714, EC 4.2.3.5). Catalysed by chorismate synthase: Slin_5072.

## Trehalose biosynthesis, D-glucose-1P => trehalose (module M00565, partly present)
1. D-Glucose 1-phosphate <=> ADP-glucose. Reaction R00948. No gene is listed for this step.
2. ADP-glucose <=> Amylose. ADP-glucose + Amylose <=> ADP + Amylose (R02421, EC 2.4.1.21). Catalysed by starch synthase: Slin_4463.
3. Amylose <=> Starch (R02110, EC 2.4.1.18). Catalysed by 1,4-alpha-glucan branching enzyme: Slin_0361, Slin_0398.
4. Starch <=> Maltodextrin. Starch + n H2O <=> (n+1) Maltodextrin (R11261, EC 3.2.1.68). Catalysed by isoamylase: Slin_0759.
5. Maltodextrin <=> 1-alpha-D-[(1->4)-alpha-D-Glucosyl](n-1)-alpha-D-glucopyranoside (R01824, EC 5.4.99.15). Catalysed by (1->4)-alpha-D-glucan 1-alpha-D-glucosylmutase: Slin_3112.
6. 1-alpha-D-[(1->4)-alpha-D-Glucosyl](n-1)-alpha-D-glucopyranoside <=> alpha,alpha-Trehalose. 1-alpha-D-[(1->4)-alpha-D-Glucosyl](n-1)-alpha-D-glucopyranoside + H2O <=> alpha,alpha-Trehalose + Maltodextrin (R11256, EC 3.2.1.141). Catalysed by maltooligosyltrehalose trehalohydrolase: Slin_3113, Slin_5281, Slin_6209.

## Glyoxylate cycle (module M00012, partly present)
1. Acetyl-CoA + Oxaloacetate <=> Citrate. Citrate + CoA <=> Acetyl-CoA + H2O + Oxaloacetate (R00351, EC 2.3.3.1). Catalysed by citrate synthase: Slin_5036.
2. Citrate <=> cis-Aconitate. Citrate <=> cis-Aconitate + H2O (R01325, EC 4.2.1.3). Catalysed by aconitate hydratase A / 2-methylisocitrate dehydratase: Slin_2025.
3. cis-Aconitate <=> Isocitrate. Isocitrate <=> cis-Aconitate + H2O (R01900, EC 4.2.1.3). Catalysed by aconitate hydratase A / 2-methylisocitrate dehydratase: Slin_2025.
4. Isocitrate <=> Glyoxylate. Reaction R00479. No gene is listed for this step.
5. Acetyl-CoA + Glyoxylate => (S)-Malate. Reaction R00472 or R00473 then R10612. No gene is listed for this step.
6. (S)-Malate <=> Oxaloacetate. (S)-Malate + NAD+ <=> Oxaloacetate + NADH + H+ (R00342, EC 1.1.1.37). Catalysed by malate dehydrogenase: Slin_4496.

## Ornithine-ammonia cycle (module M00978, partly present)
1. Ammonia <=> L-Glutamine. ATP + L-Glutamate + Ammonia <=> ADP + Orthophosphate + L-Glutamine (R00253, EC 6.3.1.2). Catalysed by glutamine synthetase: Slin_2431, Slin_2432, Slin_5139.
2. L-Glutamine <=> Carbamoyl phosphate. 2 ATP + L-Glutamine + HCO3- + H2O <=> 2 ADP + Orthophosphate + L-Glutamate + Carbamoyl phosphate (R00575, EC 6.3.5.5). Catalysed by carbamoyl-phosphate synthase large subunit: Slin_6239; carbamoyl-phosphate synthase small subunit: Slin_5758.
3. Carbamoyl phosphate <=> L-Citrulline. Reaction R01398. No gene is listed for this step.
4. L-Citrulline <=> N-(L-Arginino)succinate. ATP + L-Citrulline + L-Aspartate <=> AMP + Diphosphate + N-(L-Arginino)succinate (R01954, EC 6.3.4.5). Catalysed by argininosuccinate synthase: Slin_0407.
5. N-(L-Arginino)succinate <=> L-Arginine. N-(L-Arginino)succinate <=> Fumarate + L-Arginine (R01086, EC 4.3.2.1). Catalysed by argininosuccinate lyase: Slin_0375.
6. L-Arginine <=> CO2 + Ammonia. Reaction R13308. No gene is listed for this step.

## Phenylalanine biosynthesis, chorismate => phenylpyruvate => phenylalanine (module M00024, partly present)
1. Chorismate <=> Prephenate (R01715, EC 5.4.99.5). Catalysed by chorismate mutase: Slin_5731; chorismate mutase / prephenate dehydratase: Slin_2566.
2. Prephenate <=> Phenylpyruvate. Prephenate <=> Phenylpyruvate + H2O + CO2 (R01373, EC 4.2.1.51). Catalysed by chorismate mutase / prephenate dehydratase: Slin_2566.
3. Phenylpyruvate <=> L-Phenylalanine. L-Phenylalanine + 2-Oxoglutarate <=> Phenylpyruvate + L-Glutamate (R00694, EC 2.6.1.1, 2.6.1.9). Catalysed by aspartate aminotransferase: Slin_4403; histidinol-phosphate aminotransferase: Slin_1795, Slin_3478, Slin_6129.

## C10-C20 isoprenoid biosynthesis, bacteria (module M00364, partly present)
1. Dimethylallyl diphosphate + Isopentenyl diphosphate <=> Geranyl diphosphate. Dimethylallyl diphosphate + Isopentenyl diphosphate <=> Diphosphate + Geranyl diphosphate (R01658, EC 2.5.1.1). Catalysed by geranylgeranyl diphosphate synthase, type II: Slin_5744.
2. Geranyl diphosphate + Isopentenyl diphosphate <=> trans,trans-Farnesyl diphosphate. Geranyl diphosphate + Isopentenyl diphosphate <=> Diphosphate + trans,trans-Farnesyl diphosphate (R02003, EC 2.5.1.10). Catalysed by geranylgeranyl diphosphate synthase, type II: Slin_5744.
3. trans,trans-Farnesyl diphosphate + Isopentenyl diphosphate <=> Geranylgeranyl diphosphate. trans,trans-Farnesyl diphosphate + Isopentenyl diphosphate <=> Diphosphate + Geranylgeranyl diphosphate (R02061, EC 2.5.1.29). Catalysed by geranylgeranyl diphosphate synthase, type II: Slin_5744.

## Lutein biosynthesis, plants, lycopene => lutein (module M01040, partly present)
1. Lycopene <=> delta-Carotene. Reaction R06963. No gene is listed for this step.
2. delta-Carotene <=> alpha-Carotene (R06962, EC 5.5.1.19). Catalysed by lycopene beta-cyclase: Slin_0447.
3. alpha-Carotene <=> Zeinoxanthin. alpha-Carotene + 2 Reduced ferredoxin + H+ + Oxygen <=> Zeinoxanthin + 2 Oxidized ferredoxin + H2O (R07530, EC 1.14.15.24). Catalysed by beta-carotene 3-hydroxylase: Slin_5702.
4. Zeinoxanthin <=> Lutein. Reaction R07531. No gene is listed for this step.

## Further reactions
Delta7-Avenasterol <=> 5-Dehydroavenasterol. Delta7-Avenasterol + 2 Ferrocytochrome b5 + Oxygen + 2 H+ <=> 5-Dehydroavenasterol + 2 Ferricytochrome b5 + 2 H2O (R07486, EC 1.14.19.20). Catalysed by Delta7-sterol 5-desaturase: Slin_3005.
Episterol <=> 5-Dehydroepisterol. Episterol + 2 Ferrocytochrome b5 + Oxygen + 2 H+ <=> 5-Dehydroepisterol + 2 Ferricytochrome b5 + 2 H2O (R07491, EC 1.14.19.20). Catalysed by Delta7-sterol 5-desaturase: Slin_3005.
3-Oxo-OPC8-CoA <=> OPC6-CoA. OPC6-CoA + Acetyl-CoA <=> CoA + 3-Oxo-OPC8-CoA (R07891, EC 2.3.1.16). Catalysed by acetyl-CoA acyltransferase: Slin_5109.
3-Oxo-OPC6-CoA <=> OPC4-CoA. OPC4-CoA + Acetyl-CoA <=> CoA + 3-Oxo-OPC6-CoA (R07895, EC 2.3.1.16). Catalysed by acetyl-CoA acyltransferase: Slin_5109.
3-Oxo-OPC4-CoA <=> (+)-7-Isojasmonic acid CoA. (+)-7-Isojasmonic acid CoA + Acetyl-CoA <=> CoA + 3-Oxo-OPC4-CoA (R07899, EC 2.3.1.16). Catalysed by acetyl-CoA acyltransferase: Slin_5109.
Acetyl-CoA <=> Acetoacetyl-CoA. 2 Acetyl-CoA <=> CoA + Acetoacetyl-CoA (R00238, EC 2.3.1.16, 2.3.1.9). Catalysed by acetyl-CoA C-acetyltransferase: Slin_2669, Slin_6110; acetyl-CoA acyltransferase: Slin_5109.
(5S,6S)-6-Amino-5-hydroxycyclohexa-1,3-diene-1-carboxylate <=> (1R,6S)-6-Amino-5-oxocyclohex-2-ene-1-carboxylate (R09707, EC 5.3.3.17). Catalysed by trans-2,3-dihydro-3-hydroxyanthranilate isomerase: Slin_1604.
5-Methylphenazine-1-carboxylate <=> Pyocyanine. 5-Methylphenazine-1-carboxylate + NADH + Oxygen <=> Pyocyanine + NAD+ + CO2 + H2O (R11346, EC 1.14.13.218). Catalysed by 5-methylphenazine-1-carboxylate 1-monooxygenase: Slin_0336.
2-Phosphoglycolate <=> Glycolate. 2-Phosphoglycolate + H2O <=> Glycolate + Orthophosphate (R01334, EC 3.1.3.18). Catalysed by phosphoglycolate phosphatase: Slin_2635.
Hydrogen peroxide <=> Oxygen. 2 Hydrogen peroxide <=> Oxygen + 2 H2O (R00009, EC 1.11.1.6). Catalysed by catalase: Slin_2900, Slin_4346.
Glycine <=> L-Serine. 5,10-Methylenetetrahydrofolate + Glycine + H2O <=> Tetrahydrofolate + L-Serine (R00945, EC 2.1.2.1). Catalysed by glycine hydroxymethyltransferase: Slin_4970.
Hydroxypyruvate <=> D-Glycerate. D-Glycerate + NAD+ <=> Hydroxypyruvate + NADH + H+ (R01388, EC 1.1.1.29). Catalysed by glycerate dehydrogenase: Slin_4694.
Glycine <=> Ammonia. Glycine + Tetrahydrofolate + NAD+ <=> 5,10-Methylenetetrahydrofolate + Ammonia + CO2 + NADH + H+ (R01221, EC 1.4.1.27). Catalysed by glycine cleavage system P protein (glycine dehydrogenase): Slin_5204; dihydrolipoyl dehydrogenase: Slin_5752, Slin_6035; glycine cleavage system T protein (aminomethyltransferase): Slin_4416; glycine cleavage system H protein: Slin_6623.
2-Methoxy-6-all-trans-polyprenyl-1,4-benzoquinol <=> 5-Methoxy-2-methyl-3-(all-trans-polyprenyl)benzene-1,4-diol. S-Adenosyl-L-methionine + 2-Methoxy-6-all-trans-polyprenyl-1,4-benzoquinol <=> S-Adenosyl-L-homocysteine + 5-Methoxy-2-methyl-3-(all-trans-polyprenyl)benzene-1,4-diol (R09737, EC 2.1.1.201). Catalysed by demethylmenaquinone methyltransferase / 2-methoxy-6-polyprenyl-1,4-benzoquinol methylase: Slin_6455.
D-Fructose 6-phosphate <=> D-Mannose 6-phosphate. D-Mannose 6-phosphate <=> D-Fructose 6-phosphate (R00772, EC 5.3.1.8). Catalysed by mannose-6-phosphate isomerase: Slin_0309.
D-Mannose 6-phosphate <=> D-Mannose 1-phosphate (R01818, EC 5.4.2.8). Catalysed by phosphomannomutase: Slin_2856.
D-Mannose 1-phosphate <=> GDP-mannose. GTP + D-Mannose 1-phosphate <=> Diphosphate + GDP-mannose (R00885, EC 2.7.7.13). Catalysed by mannose-1-phosphate guanylyltransferase: Slin_5196.
GDP-mannose <=> GDP-L-galactose (R00889, EC 5.1.3.18). Catalysed by GDP-D-mannose 3', 5'-epimerase: Slin_4358.
Anthraniloyl-CoA <=> 2-Methylquinolin-4-ol. Anthraniloyl-CoA + 2 Malonyl-CoA <=> 2-Methylquinolin-4-ol + 3 CO2 + 3 CoA (R12049, EC 2.3.1.-). Catalysed by acyl carrier protein: Slin_2816, Slin_3191, Slin_4413, Slin_5148.
Indoleglycerol phosphate <=> Indole. Indoleglycerol phosphate <=> Indole + D-Glyceraldehyde 3-phosphate (R02340, EC 4.2.1.20). Catalysed by tryptophan synthase alpha chain: Slin_5480; tryptophan synthase beta chain: Slin_5479.
L-Methionine <=> S-Adenosyl-L-methionine. Orthophosphate + Diphosphate + S-Adenosyl-L-methionine <=> ATP + L-Methionine + H2O (R00177, EC 2.5.1.6). Catalysed by S-adenosylmethionine synthetase: Slin_0449.
Canthaxanthin <=> Phoenicoxanthin. Canthaxanthin + 2 Reduced ferredoxin + H+ + Oxygen <=> Phoenicoxanthin + 2 Oxidized ferredoxin + H2O (R07568, EC 1.14.15.24). Catalysed by beta-carotene 3-hydroxylase: Slin_5702.
Phoenicoxanthin <=> Astaxanthin. Phoenicoxanthin + 2 Reduced ferredoxin + H+ + Oxygen <=> Astaxanthin + 2 Oxidized ferredoxin + H2O (R07572, EC 1.14.15.24). Catalysed by beta-carotene 3-hydroxylase: Slin_5702.
L-Arogenate <=> L-Phenylalanine. L-Arogenate <=> L-Phenylalanine + H2O + CO2 (R00691, EC 4.2.1.51). Catalysed by chorismate mutase / prephenate dehydratase: Slin_2566.
L-Histidine => Hercynine. L-Histidine + 3 S-Adenosyl-L-methionine + H+ <=> Hercynine + 3 S-Adenosyl-L-homocysteine (R01169, EC 2.1.1.44). Catalysed by L-histidine Nalpha-methyltransferase: Slin_6101.
trans,trans-Farnesyl diphosphate <=> di-trans,poly-cis-Undecaprenyl diphosphate. trans,trans-Farnesyl diphosphate + 8 Isopentenyl diphosphate <=> di-trans,poly-cis-Undecaprenyl diphosphate + 8 Diphosphate (R06447, EC 2.5.1.31). Catalysed by undecaprenyl diphosphate synthase: Slin_4433.
trans,trans-Farnesyl diphosphate <=> all-trans-Octaprenyl diphosphate. trans,trans-Farnesyl diphosphate + 5 Isopentenyl diphosphate <=> all-trans-Octaprenyl diphosphate + 5 Diphosphate (R09248, EC 2.5.1.90). Catalysed by octaprenyl-diphosphate synthase: Slin_3006.
Acyl-carrier protein + Malonyl-CoA <=> Malonyl-[acyl-carrier protein]. Malonyl-CoA + Acyl-carrier protein <=> CoA + Malonyl-[acyl-carrier protein] (R01626, EC 2.3.1.39). Catalysed by [acyl-carrier-protein] S-malonyltransferase: Slin_5012.
Acetyl-CoA <=> Malonyl-CoA. ATP + Acetyl-CoA + HCO3- <=> ADP + Orthophosphate + Malonyl-CoA (R00742, EC 6.4.1.2). Catalysed by acetyl-CoA carboxylase, biotin carboxylase subunit: Slin_5245; acetyl-CoA carboxylase carboxyl transferase subunit alpha: Slin_2715; acetyl-CoA carboxylase carboxyl transferase subunit beta: Slin_4392; acetyl-CoA carboxylase biotin carboxyl carrier protein: Slin_5246.
Acetaldehyde <=> Acetate. Acetaldehyde + NAD+ + H2O <=> Acetate + NADH + H+ (R00710, EC 1.2.1.3). Catalysed by aldehyde dehydrogenase (NAD+): Slin_1742.
Acetate <=> Acetyl-CoA. ATP + Acetate + CoA <=> AMP + Diphosphate + Acetyl-CoA (R00235, EC 6.2.1.1). Catalysed by acetyl-CoA synthetase: Slin_2042, Slin_2894.
Propanoyl-CoA + Acetyl-CoA <=> 2-Methylacetoacetyl-CoA. Propanoyl-CoA + Acetyl-CoA <=> CoA + 2-Methylacetoacetyl-CoA (R00927, EC 2.3.1.16). Catalysed by acetyl-CoA acyltransferase: Slin_5109.
cis-beta-D-Glucosyl-2-hydroxycinnamate <=> cis-2-Hydroxycinnamate. cis-beta-D-Glucosyl-2-hydroxycinnamate + H2O <=> cis-2-Hydroxycinnamate + D-Glucose (R04998, EC 3.2.1.21). Catalysed by beta-glucosidase: Slin_1258, Slin_2687; beta-glucosidase: Slin_1895.
Acetaldehyde <=> Acetate. Acetaldehyde + NADP+ + H2O <=> Acetate + NADPH + H+ (R00711, EC 1.2.1.-). Catalysed by aldehyde dehydrogenase: Slin_2333.
Malonyl-CoA <=> Dodecanoyl-[acyl-carrier protein]. Malonyl-CoA + Acetyl-CoA <=> Dodecanoyl-[acyl-carrier protein] (R11671). Catalysed by 3-oxoacyl-[acyl-carrier protein] reductase: Slin_0401, Slin_0457, Slin_1373, Slin_2838, Slin_3739, Slin_3808, Slin_5846; enoyl-[acyl-carrier protein] reductase I: Slin_5892; [acyl-carrier-protein] S-malonyltransferase: Slin_5012.
L-Aspartate <=> Oxaloacetate. L-Aspartate + 2-Oxoglutarate <=> Oxaloacetate + L-Glutamate (R00355, EC 2.6.1.1). Catalysed by aspartate aminotransferase: Slin_4403.
Pyruvate <=> Phosphoenolpyruvate. ATP + Pyruvate <=> ADP + Phosphoenolpyruvate (R00200, EC 2.7.1.40). Catalysed by pyruvate kinase: Slin_4063.
Pyruvate <=> Acetyl-CoA. Pyruvate + CoA + NAD+ <=> Acetyl-CoA + CO2 + NADH + H+ (R00209, EC 1.2.1.104). Catalysed by pyruvate dehydrogenase E1 component subunit alpha: Slin_5509; pyruvate dehydrogenase E1 component subunit beta: Slin_5165; dihydrolipoyl dehydrogenase: Slin_5752, Slin_6035; pyruvate dehydrogenase E2 component (dihydrolipoyllysine-residue acetyltransferase): Slin_0529.
Sinapyl alcohol <=> Syringyl lignin (R03919, EC 1.11.1.21). Catalysed by catalase-peroxidase: Slin_5085.
Dopamine <=> 3,4-Dihydroxyphenylacetaldehyde. Dopamine + H2O + Oxygen <=> 3,4-Dihydroxyphenylacetaldehyde + Ammonia + Hydrogen peroxide (R04300, EC 1.4.3.4). Catalysed by monoamine oxidase: Slin_2753, Slin_3776, Slin_6128.
(S)-4-Hydroxymandelate <=> 4-Hydroxyphenylglyoxylate. (S)-4-Hydroxymandelate + Oxygen <=> 4-Hydroxyphenylglyoxylate + Hydrogen peroxide (R06633, EC 1.1.3.46). Catalysed by 4-hydroxymandelate oxidase: Slin_1817.
L-Tyrosine <=> 3-(4-Hydroxyphenyl)pyruvate. L-Tyrosine + 2-Oxoglutarate <=> 3-(4-Hydroxyphenyl)pyruvate + L-Glutamate (R00734, EC 2.6.1.1, 2.6.1.9). Catalysed by aspartate aminotransferase: Slin_4403; histidinol-phosphate aminotransferase: Slin_1795, Slin_3478, Slin_6129.
Coniferyl alcohol <=> Guaiacyl lignin (R02596, EC 1.11.1.21). Catalysed by catalase-peroxidase: Slin_5085.
4-Coumaryl alcohol <=> p-Hydroxyphenyl lignin (R04007, EC 1.11.1.21). Catalysed by catalase-peroxidase: Slin_5085.
all-trans-Neurosporene <=> beta-Zeacarotene (R04801, EC 5.5.1.19). Catalysed by lycopene beta-cyclase: Slin_0447.
Dimethylallyl diphosphate <=> tRNA containing 6-isopentenyladenosine. Dimethylallyl diphosphate + tRNA adenine <=> Diphosphate + tRNA containing 6-isopentenyladenosine (R01122, EC 2.5.1.75). Catalysed by tRNA dimethylallyltransferase: Slin_0297.
Dimethylallyl diphosphate <=> 1-Hydroxy-2-methyl-2-butenyl 4-diphosphate. Dimethylallyl diphosphate + 2 Oxidized ferredoxin + H2O <=> 1-Hydroxy-2-methyl-2-butenyl 4-diphosphate + 2 Reduced ferredoxin + 2 H+ (R08210, EC 1.17.7.4). Catalysed by 4-hydroxy-3-methylbut-2-en-1-yl diphosphate reductase: Slin_5344.
Menaquinone <=> Menaquinol. Menaquinone + H+ + NADH <=> Menaquinol + NAD+ (R02964, EC 1.6.5.2). Catalysed by NAD(P)H dehydrogenase (quinone): Slin_2059, Slin_2467, Slin_3737.
Phenazine-1-carboxylate <=> 1-Hydroxyphenazine. Phenazine-1-carboxylate + NADH + Oxygen + H+ <=> 1-Hydroxyphenazine + NAD+ + CO2 + H2O (R11578, EC 1.14.13.218). Catalysed by 5-methylphenazine-1-carboxylate 1-monooxygenase: Slin_0336.
Phylloquinol <=> Phylloquinone. Phylloquinone + NADH + H+ <=> Phylloquinol + NAD+ (R03816, EC 1.6.5.2). Catalysed by NAD(P)H dehydrogenase (quinone): Slin_2059, Slin_2467, Slin_3737.
L-Valine <=> 3-Methyl-2-oxobutanoic acid. L-Valine + Pyruvate <=> 3-Methyl-2-oxobutanoic acid + L-Alanine (R01215, EC 2.6.1.66). Catalysed by alanine-synthesizing transaminase: Slin_1914.
2-Oxoglutarate <=> Succinyl-CoA. 2-Oxoglutarate + CoA + NAD+ <=> Succinyl-CoA + CO2 + NADH + H+ (R08549, EC 1.2.1.105). Catalysed by 2-oxoglutarate dehydrogenase E1 component: Slin_5027; dihydrolipoyl dehydrogenase: Slin_5752, Slin_6035; 2-oxoglutarate dehydrogenase E2 component (dihydrolipoamide succinyltransferase): Slin_1356, Slin_5028.
L-Glutamate <=> 2-Oxoglutarate. 2 L-Glutamate + NADP+ <=> L-Glutamine + 2-Oxoglutarate + NADPH + H+ (R00114, EC 1.4.1.13). Catalysed by glutamate synthase (NADPH) large chain: Slin_2319; glutamate synthase (NADPH) small chain: Slin_2320.
L-Glutamate <=> L-Glutamyl 5-phosphate. ATP + L-Glutamate <=> ADP + L-Glutamyl 5-phosphate (R00239, EC 2.7.2.11). Catalysed by glutamate 5-kinase: Slin_0426.
N-Acetyl-L-glutamate <=> N-Acetyl-L-glutamate 5-phosphate. ATP + N-Acetyl-L-glutamate <=> ADP + N-Acetyl-L-glutamate 5-phosphate (R02649, EC 2.7.2.8). Catalysed by acetylglutamate kinase: Slin_1157.
Uroporphyrinogen I <=> Coproporphyrinogen I. Uroporphyrinogen I <=> Coproporphyrinogen I + 4 CO2 (R04972, EC 4.1.1.37). Catalysed by uroporphyrinogen decarboxylase: Slin_6506.
Coproporphyrinogen III <=> Coproporphyrin III. Coproporphyrinogen III + 3 Oxygen <=> Coproporphyrin III + 3 Hydrogen peroxide (R04178, EC 1.3.3.15). Catalysed by protoporphyrinogen/coproporphyrinogen III oxidase: Slin_6103.
Protoporphyrin <=> Magnesium protoporphyrin. ATP + Protoporphyrin + Magnesium cation + H2O <=> ADP + Orthophosphate + Magnesium protoporphyrin + 2 H+ (R03877, EC 6.6.1.1). Catalysed by magnesium chelatase subunit I: Slin_0326.
Heme <=> Heme O. Heme + H2O + trans,trans-Farnesyl diphosphate <=> Heme O + Diphosphate (R07411, EC 2.5.1.141). Catalysed by heme o synthase: Slin_5673.
Heme O <=> Heme A. Heme O + H2O + 2 Acceptor <=> Heme A + 2 Reduced acceptor (R07412, EC 1.17.99.9). Catalysed by heme a synthase: Slin_5672.
3-Phospho-D-glycerate <=> 3-Phospho-D-glyceroyl phosphate. ATP + 3-Phospho-D-glycerate <=> ADP + 3-Phospho-D-glyceroyl phosphate (R01512, EC 2.7.2.3). Catalysed by phosphoglycerate kinase: Slin_3127.
3-Phospho-D-glycerate <=> 3-Phosphonooxypyruvate. 3-Phospho-D-glycerate + NAD+ <=> 3-Phosphonooxypyruvate + NADH + H+ (R01513, EC 1.1.1.95). Catalysed by D-3-phosphoglycerate dehydrogenase / 2-oxoglutarate reductase: Slin_0324, Slin_1074.
L-Serine <=> Pyruvate. L-Serine <=> Pyruvate + Ammonia (R00220, EC 4.3.1.17, 4.3.1.19). Catalysed by L-serine dehydratase: Slin_2740; threonine dehydratase: Slin_5911.
O-Phospho-L-serine <=> 3-Phosphonooxypyruvate. O-Phospho-L-serine + 2-Oxoglutarate <=> 3-Phosphonooxypyruvate + L-Glutamate (R04173, EC 2.6.1.52). Catalysed by phosphoserine aminotransferase: Slin_2434.
L-Serine <=> L-Cysteine. L-Serine + Hydrogen sulfide <=> L-Cysteine + H2O (R00891, EC 4.2.1.22). Catalysed by cystathionine beta-synthase: Slin_5829.
L-Serine <=> L-Cystathionine. L-Serine + L-Homocysteine <=> L-Cystathionine + H2O (R01290, EC 4.2.1.22). Catalysed by cystathionine beta-synthase: Slin_5829.
L-Cystathionine <=> L-Cysteine. L-Cystathionine + H2O <=> L-Cysteine + Ammonia + 2-Oxobutanoate (R01001, EC 4.4.1.1). Catalysed by cystathionine gamma-lyase: Slin_5637.
L-Homocysteine <=> L-Methionine. 5-Methyltetrahydrofolate + L-Homocysteine <=> Tetrahydrofolate + L-Methionine (R00946, EC 2.1.1.13). Catalysed by 5-methyltetrahydrofolate--homocysteine methyltransferase: Slin_4250.
2-(2'-Methylthio)ethylmalic acid <=> 3-(2'-Methylthio)ethylmalic acid (R08620, EC 4.2.1.170). Catalysed by 3-isopropylmalate/(R)-2-methylmalate dehydratase large subunit: Slin_5902.
2-Oxo-5-methylthiopentanoic acid <=> Homomethionine. 2-Oxo-5-methylthiopentanoic acid + L-Amino acid <=> Homomethionine + 2-Oxo acid (R08622, EC 2.6.1.-). Catalysed by branched-chain amino acid aminotransferase: Slin_1098, Slin_5563.
L-Homocysteine <=> L-Methionine. 5-Methyltetrahydropteroyltri-L-glutamate + L-Homocysteine <=> Tetrahydropteroyltri-L-glutamate + L-Methionine (R04405, EC 2.1.1.14). Catalysed by 5-methyltetrahydropteroyltriglutamate--homocysteine methyltransferase: Slin_4522, Slin_5820.
D-Glycerate <=> 2-Phospho-D-glycerate. D-Glycerate + ATP <=> 2-Phospho-D-glycerate + ADP (R08572, EC 2.7.1.165). Catalysed by glycerate 2-kinase: Slin_1926.
2-Phospho-D-glycerate <=> Phosphoenolpyruvate. 2-Phospho-D-glycerate <=> Phosphoenolpyruvate + H2O (R00658, EC 4.2.1.11). Catalysed by enolase 1/2/3: Slin_5032, Slin_6967.
2-Phospho-D-glycerate <=> 3-Phospho-D-glycerate (R01518, EC 5.4.2.11, 5.4.2.12). Catalysed by 2,3-bisphosphoglycerate-dependent phosphoglycerate mutase: Slin_0578; 2,3-bisphosphoglycerate-independent phosphoglycerate mutase: Slin_5029.
Ammonia <=> L-Glutamine. L-Glutamine + H2O <=> L-Glutamate + Ammonia (R00256, EC 3.5.1.2, 6.3.5.5). Catalysed by carbamoyl-phosphate synthase large subunit: Slin_6239; carbamoyl-phosphate synthase small subunit: Slin_5758; phosphoribosylformylglycinamidine synthase subunit PurQ / glutaminase: Slin_6348.
L-Proline <=> (S)-1-Pyrroline-5-carboxylate. L-Proline + NAD+ <=> (S)-1-Pyrroline-5-carboxylate + NADH + H+ (R01248, EC 1.5.1.2). Catalysed by pyrroline-5-carboxylate reductase: Slin_5956.
L-Proline <=> (S)-1-Pyrroline-5-carboxylate. L-Proline + NADP+ <=> (S)-1-Pyrroline-5-carboxylate + NADPH + H+ (R01251, EC 1.5.1.2). Catalysed by pyrroline-5-carboxylate reductase: Slin_5956.
L-Proline <=> (S)-1-Pyrroline-5-carboxylate. L-Proline + Quinone <=> (S)-1-Pyrroline-5-carboxylate + Hydroquinone (R01253, EC 1.5.5.2). Catalysed by proline dehydrogenase: Slin_5730.
ATP + Glycerol <=> ADP + sn-Glycerol 3-phosphate (R00847, EC 2.7.1.30). Catalysed by glycerol kinase: Slin_5935.
Links 1-Acylglycerol and Glycerol. 1-Acylglycerol + H2O <=> Glycerol + Fatty acid (R01351, EC 3.1.1.23). Catalysed by acylglycerol lipase: Slin_3672, Slin_3674.
Links D-Glyceraldehyde and D-Glycerate. D-Glyceraldehyde + NAD+ + H2O <=> D-Glycerate + NADH + H+ (R01752, EC 1.2.1.3). Catalysed by aldehyde dehydrogenase (NAD+): Slin_1742.
CDP-diacylglycerol <=> Phosphatidylserine. CDP-diacylglycerol + L-Serine <=> CMP + Phosphatidylserine (R01800, EC 2.7.8.8). Catalysed by CDP-diacylglycerol---serine O-phosphatidyltransferase: Slin_3015.
Phosphatidylserine <=> Phosphatidylethanolamine. Phosphatidylserine <=> Phosphatidylethanolamine + CO2 (R02055, EC 4.1.1.65). Catalysed by phosphatidylserine decarboxylase: Slin_3578, Slin_5649.
Phosphatidate <=> CDP-diacylglycerol. CTP + Phosphatidate <=> Diphosphate + CDP-diacylglycerol (R01799, EC 2.7.7.41). Catalysed by phosphatidate cytidylyltransferase: Slin_2395.
Phosphatidate <=> 1-Acyl-sn-glycerol 3-phosphate. Phosphatidate + CoA <=> 1-Acyl-sn-glycerol 3-phosphate + Acyl-CoA (R02241, EC 2.3.1.51). Catalysed by 1-acyl-sn-glycerol-3-phosphate acyltransferase: Slin_4584, Slin_5448.
Phosphatidylcholine <=> 1,2-Diacyl-sn-glycerol. Phosphatidylcholine + H2O <=> 1,2-Diacyl-sn-glycerol + Choline phosphate (R01312, EC 3.1.4.3). Catalysed by phospholipase C: Slin_1378.
1,2-Diacyl-sn-glycerol <=> Phosphatidate. ATP + 1,2-Diacyl-sn-glycerol <=> ADP + Phosphatidate (R02240, EC 2.7.1.107). Catalysed by diacylglycerol kinase (ATP): Slin_1186.
Phosphatidylethanolamine <=> 1,2-Diacyl-sn-glycerol. Phosphatidylethanolamine + H2O <=> 1,2-Diacyl-sn-glycerol + Ethanolamine phosphate (R02052, EC 3.1.4.3). Catalysed by phospholipase C: Slin_1378.
ADP <=> ATP. ATP + NDP <=> ADP + Nucleoside triphosphate (R00331, EC 2.7.4.6). Catalysed by nucleoside-diphosphate kinase: Slin_6029.
L-Ornithine <=> L-Glutamate 5-semialdehyde. L-Ornithine + 2-Oxoglutarate <=> L-Glutamate 5-semialdehyde + L-Glutamate (R00667, EC 2.6.1.13). Catalysed by ornithine--oxo-acid transaminase: Slin_6558.
L-Glutamate 5-semialdehyde <=> L-Glutamyl 5-phosphate. L-Glutamate 5-semialdehyde + Orthophosphate + NADP+ <=> L-Glutamyl 5-phosphate + NADPH + H+ (R03313, EC 1.2.1.41). Catalysed by glutamate-5-semialdehyde dehydrogenase: Slin_0425.
N-Acetyl-L-glutamate 5-semialdehyde <=> N-Acetyl-L-glutamate 5-phosphate. N-Acetyl-L-glutamate 5-semialdehyde + Orthophosphate + NADP+ <=> N-Acetyl-L-glutamate 5-phosphate + NADPH + H+ (R03443, EC 1.2.1.38). Catalysed by N-acetyl-gamma-glutamyl-phosphate reductase: Slin_0409.
sn-Glycerol 3-phosphate <=> Glycerone phosphate. sn-Glycerol 3-phosphate + NAD+ <=> Glycerone phosphate + NADH + H+ (R00842, EC 1.1.1.94). Catalysed by glycerol-3-phosphate dehydrogenase (NAD(P)+): Slin_1206.
